De Novo Triacylglycerol Biosynthesis TG(21:0/12:0/a-21:0) (SMP0035317, PW036219)

Organism: Homo sapiens
Category: Metabolic

Summary
A triglyceride (TG, triacylglycerol, TAG, or triacylglyceride) is an ester derived from glycerol and three fatty acids. Triglycerides are the main constituents of body fat in humans and other animals, as well as vegetable fat. They are also present in the blood to enable the bidirectional transference of adipose fat and blood glucose from the liver, and are a major component of human skin oils. (Wikipedia) De novo biosynthesis of triglycerides is also known as the phosphatidic acid pathway, and it is mainly associated with the liver and adipose tissue. All membrane-localized enzymes are coloured dark green in the image. First, dihydroxyacetone phosphate (or glycerone phosphate) from glycolysis is used by the cytosolic enzyme glycerol-3-phosphate dehydrogenase [NAD(+)] to synthesize sn-glycerol 3-phosphate. Second, the mitochondrial outer membrane enzyme glycerol-3-phosphate acyltransferase esterifies an acyl-group to the sn-1 position of sn-glycerol 3-phosphate to form 1-acyl-sn-glycerol 3-phosphate (lysophosphatidic acid or LPA). The next three steps are localized to the endoplasmic reticulum membrane. The enzyme 1-acyl-sn-glycerol-3-phosphate acyltransferase converts LPA into phosphatidic acid (1,2-diacyl-sn-glycerol 3-phosphate) by esterifying an acyl-group to the sn-2 position of the glycerol backbone. Next, magnesium-dependent phosphatidate phosphatase catalyzes the conversion of phosphatidic acid into diacylglycerol. Last, the enzyme diacylglycerol O-acyltransferase synthesizes triacylglycerol from diacylglycerol and a fatty acyl-CoA.

Steps
1. NADH + Dihydroxyacetone phosphate + Hydrogen Ion => NAD + Glycerol 3-phosphate; enzyme: Glycerol-3-phosphate dehydrogenase [NAD(+)], cytoplasmic (GPD1)
2. Heneicosanoyl-CoA + Glycerol 3-phosphate => Coenzyme A + LPA(21:0/0:0); enzyme: Glycerol-3-phosphate acyltransferase 1, mitochondrial (GPAM)
3. LPA(21:0/0:0) + Lauroyl-CoA => Coenzyme A + PA(21:0/12:0); enzyme: 1-acyl-sn-glycerol-3-phosphate acyltransferase alpha (AGPAT1)
4. Water + PA(21:0/12:0) => DG(21:0/12:0/0:0) + Phosphate; enzyme: Phosphatidate phosphatase LPIN1 (LPIN1)
5. DG(21:0/12:0/0:0) + Anteisoheneicosanoyl-CoA => Coenzyme A + TG(21:0/12:0/a-21:0); enzyme: Diacylglycerol O-acyltransferase 1 (DGAT1)

Linked pathways
Glycolysis via Dihydroxyacetone phosphate

Proteins
Glycerol-3-phosphate acyltransferase 1, mitochondrial (GPAM, Q9HCL2); Glycerol-3-phosphate dehydrogenase [NAD(+)], cytoplasmic (GPD1, P21695); 1-acyl-sn-glycerol-3-phosphate acyltransferase alpha (AGPAT1, Q99943); Diacylglycerol O-acyltransferase 1 (DGAT1, O75907); Phosphatidate phosphatase LPIN1 (LPIN1, Q14693)

Metabolites
Anteisoheneicosanoyl-CoA; Coenzyme A; DG(21:0/12:0/0:0); Dihydroxyacetone phosphate; Glycerol 3-phosphate; Heneicosanoyl-CoA; Hydrogen Ion; LPA(21:0/0:0); Lauroyl-CoA; NAD; NADH; PA(21:0/12:0); Phosphate; TG(21:0/12:0/a-21:0); Water

References
PMID 18238778, PMID 21873652, PMID 16214399, PMID 8944226, PMID 24549054, PMID 7772607, PMID 14702039, PMID 17974005